iMF217_v2 (mfondi/CDKL5_recombinant_production): Aminoacyl-tRNA biosynthesis
Organism: an organism or community that the file does not name
20 reactions and 20 genes.
The model file names no subsystems; reactions are grouped by the subsystem or pathway that their identifiers have in BiGG, VMH, KEGG or MetaCyc, so a group may be only a fragment of its pathway.

1. Alanyl-tRNA synthetase, EC 6.1.1.7
   ATP + L-Alanine + H+ + tRNA(Ala) → PPi + AMP + L-Alanyl-tRNA  (cytosol)
   Genes: PSHA_RS02600

2. L-Arginine:tRNA(Arg) ligase (AMP-forming), EC 6.1.1.19
   ATP + L-Arginine + H+ + tRNA(Arg) → PPi + AMP + L-Arginyl-tRNA  (cytosol)
   Genes: PSHA_RS03210

3. Asparagynil-tRNA synthetase, EC 6.1.1.22
   ATP + H+ + L-Asparagine + tRNA(Asn) → PPi + AMP + Asn-tRNA(Asn)  (cytosol)
   Genes: PSHA_RS07925

4. L-Aspartate:tRNAAsp ligase (AMP-forming), EC 6.1.1.23
   ATP + L-Aspartate + tRNA(Asp) → PPi + AMP + Asp-tRNA(Asn)  (cytosol)
   Genes: PSHA_RS07925
   Note: KEGG_RID:R03647
PROTEIN_CLASS:6.1.1.23

5. L-Aspartate:tRNA(Asp) ligase (AMP-forming), EC 6.1.1.12, 6.1.1.23
   ATP + L-Aspartate + H+ + tRNA(Asp) → PPi + AMP + L-Aspartyl-tRNA(Asp)  (cytosol)
   Genes: PSHA_RS10225

6. L-Cysteine:tRNA(Cys) ligase (AMP-forming), EC 6.1.1.16
   ATP + H+ + L-Cysteine + tRNA(Cys) → PPi + AMP + L-Cysteinyl-tRNA(Cys)  (cytosol)
   Genes: PSHA_RS10225

7. L-Glutamine:tRNA(Gln) ligase (AMP-forming), EC 6.1.1.18
   ATP + L-Glutamine + H+ + tRNA(Gln) → PPi + AMP + Gln-tRNA(Gln)  (cytosol)
   Genes: PSHA_RS08050

8. Glycine:tRNA(Gly) ligase (AMP-forming), EC 6.1.1.14
   ATP + Glycine + H+ + tRNA(Gly) → PPi + AMP + Glycyl-tRNA(Gly)  (cytosol)
   Genes: PSHA_RS00025 and PSHA_RS00030

9. Alanyl-tRNA synthetase, EC 6.1.1.21
   ATP + H+ + L-Histidine + tRNA(His) → PPi + AMP + L-Histidyl-tRNA(His)  (cytosol)
   Genes: PSHA_RS15525

10. L-Isoleucine:tRNA(Ile) ligase (AMP-forming), EC 6.1.1.5
   ATP + H+ + L-Isoleucine + tRNA(Ile) → PPi + AMP + L-Isoleucyl-tRNA(Ile)  (cytosol)
   Genes: PSHA_RS04480

11. L-Leucine:tRNA(Leu) ligase (AMP-forming), EC 6.1.1.4
   ATP + H+ + L-Leucine + tRNA(Leu) → PPi + AMP + L-Leucyl-tRNA  (cytosol)
   Genes: PSHA_RS05040

12. L-Lysine:cpd11917 ligase (AMP-forming), EC 6.1.1.6
   ATP + L-Lysine + tRNA(Lys) → PPi + AMP + L-Lysyl-tRNA  (cytosol)
   Genes: PSHA_RS02510

13. L-Methionine:cpd11918 ligase (AMP-forming), EC 6.1.1.10
   ATP + L-Methionine + H+ + tRNA(Met) → PPi + AMP + L-Methionyl-tRNA  (cytosol)
   Genes: PSHA_RS06485

14. L-Phenylalanine:tRNA(Ala) ligase (AMP-forming), EC 6.1.1.20
   ATP + L-Phenylalanine + H+ + tRNA(Phe) → PPi + AMP + L-Phenylalanyl-tRNA(Phe)  (cytosol)
   Genes: PSHA_RS09380 and PSHA_RS09375

15. L-Proline:tRNA(Pro) ligase (AMP-forming), EC 6.1.1.15
   ATP + H+ + L-Proline + tRNA(Pro) → PPi + AMP + L-Prolyl-tRNA(Pro)  (cytosol)
   Genes: PSHA_RS07960

16. L-Serine:tRNA(Ser) ligase (AMP-forming), EC 6.1.1.11
   ATP + L-Serine + tRNA(Ser) → PPi + AMP + L-Seryl-tRNA(Ser)  (cytosol)
   Genes: PSHA_RS08395

17. L-Threonine:tRNA(Thr) ligase (AMP-forming), EC 6.1.1.3
   ATP + L-Threonine + tRNA(Thr) → PPi + AMP + L-Threonyl-tRNA(Thr)  (cytosol)
   Genes: PSHA_RS06865

18. L-Tryptophan -tRNA(Trp) ligase (AMP-forming), EC 6.1.1.2
   ATP + L-Tryptophan + H+ + tRNA(Trp) → PPi + AMP + L-Tryptophanyl-tRNA(Trp)  (cytosol)
   Genes: PSHA_RS13320

19. L-Tyrosine:tRNA(Tyr) ligase (AMP-forming), EC 6.1.1.1
   ATP + H+ + L-Tyrosine + tRNA(Tyr) → PPi + AMP + L-Tyrosyl-tRNA(Tyr)  (cytosol)
   Genes: PSHA_RS11885

20. L-Valine:tRNAVal ligase (AMP-forming), EC 6.1.1.9
   ATP + H+ + L-Valine + tRNA(Val) → PPi + AMP + L-Valyl-tRNA(Val)  (cytosol)
   Genes: PSHA_RS11950